One subsystem of AGORA2 Streptococcus agalactiae GB00911, a genome-scale metabolic model of Streptococcus agalactiae GB00911, version 2.01: 174 reactions and 3 genes.

1. 1-hydroxy S-ibuprofen beta-glucuronidase
   1-hydroxy S-ibuprofen-glucuronide + H2O → 1-hydroxy S-ibuprofen + D-glucuronate + H+  (cytosol)
   Genes: 1154947.3.1750_56.peg

2. 1-OH-midazolam-glucuronide beta-glucuronidase
   1-OH-midazolam-glucuronide + H2O → 1-OH-midazolam + D-glucuronate  (cytosol)
   Genes: 1154947.3.1750_56.peg

3. 2-hydroxy-atorvastatin-acyl-glucuronide beta-glucuronidase
   2-hydroxy-atorvastatin-acyl-glucuronide + H2O → 2-hydroxy-atorvastatin-acid / ortho-hydroxy-atorvastatin acid + D-glucuronate + H+  (cytosol)
   Genes: 1154947.3.1750_56.peg

4. 2-hydroxy-atorvastatin-lactone-glucuronide beta-glucuronidase
   2-hydroxy-atorvastatin-lactone-glucuronide + H2O → 2-hydroxy-atorvastatin-lactone / ortho-hydroxy-atorvastatin lactone + D-glucuronate  (cytosol)
   Genes: 1154947.3.1750_56.peg

5. 2-hydroxy-S-ibuprofen beta-glucuronidase
   2-hydroxy S-ibuprofen-glucuronide + H2O → 2-hydroxy-S-ibuprofen + D-glucuronate + H+  (cytosol)
   Genes: 1154947.3.1750_56.peg

6. 2-Hydroxy Carbamazepine Glucuronide beta-glucuronidase
   2-Hydroxy Carbamazepine Glucuronide + H2O → 2-Hydroxycarbamazepine + D-glucuronate  (cytosol)
   Genes: 1154947.3.1750_56.peg

7. 2-Hydroxymetronidazole Glucuronide beta-glucuronidase
   2-Hydroxymetronidazole Glucuronide + H2O → 2-Hydroxymetronidazole + D-glucuronate  (cytosol)
   Genes: 1154947.3.1750_56.peg

8. 3-hydroxy S-ibuprofen beta-glucuronidase
   3-hydroxy S-ibuprofen-glucuronide + H2O → 3-hydroxy S-ibuprofen + D-glucuronate + H+  (cytosol)
   Genes: 1154947.3.1750_56.peg

9. 3-Hydroxy Carbamazepine Glucuronide beta-glucuronidase
   3-Hydroxy Carbamazepine Glucuronide + H2O → 3-Hydroxycarbamazepine + D-glucuronate  (cytosol)
   Genes: 1154947.3.1750_56.peg

10. 3-Hydroxydesloratadine Glucuronide beta-glucuronidase
   3-Hydroxydesloratadine Glucuronide + H2O → 3-Hydroxydesloratadine + D-glucuronate  (cytosol)
   Genes: 1154947.3.1750_56.peg

11. 3-Hydroxy N-Desethylamiodarone Glucuronide (3-Hydroxy_MDEA_Glc) (M15) beta-glucuronidase
   3-Hydroxy N-Desethylamiodarone Glucuronide (3-Hydroxy_MDEA_Glc) (M15) + H2O → 3-Hydroxy N-Desethylamiodarone (3-Hydroxy_MDEA) (M8) + D-glucuronate  (cytosol)
   Genes: 1154947.3.1750_56.peg

12. 3-Hydroxymorphinan O-Glucuronide beta-glucuronidase
   3-Hydroxymorphinan O-Glucuronide + H2O → 3-Hydroxymorphinan + D-glucuronate  (cytosol)
   Genes: 1154947.3.1750_56.peg

13. 4-Dehydroxytempol 1-O-Glucuronide beta-glucuronidase
   4-Dehydroxytempol 1-O-Glucuronide + H2O → 4-Dehydroxytempol + D-glucuronate + H+  (cytosol)
   Genes: 1154947.3.1750_56.peg

14. 4-OH-midazolam-glucuronide beta-glucuronidase
   4-OH-midazolam-glucuronide + H2O → 4-OH-midazolam + D-glucuronate  (cytosol)
   Genes: 1154947.3.1750_56.peg

15. 4-Hydroxydiclofenac Glucuronide beta-glucuronidase
   4-Hydroxydiclofenac Glucuronide + H2O → 4-Hydroxydiclofenac + D-glucuronate + H+  (cytosol)
   Genes: 1154947.3.1750_56.peg

16. 4-Hydroxybenzyl Ketoprofen Glucuronide beta-glucuronidase
   4-Hydroxybenzyl Ketoprofen Glucuronide + H2O → 4-Hydroxybenzyl Ketoprofen + D-glucuronate + H+  (cytosol)
   Genes: 1154947.3.1750_56.peg

17. 4-Hydroxy Levamisole Glucuronide beta-glucuronidase
   4-Hydroxy Levamisole Glucuronide + H2O → 4-Hydroxy Levamisole (M1) + D-glucuronate  (cytosol)
   Genes: 1154947.3.1750_56.peg

18. 4-Hydroxymethamphetamine Glucuronide beta-glucuronidase
   4-Hydroxymethamphetamine Glucuronide + H2O → 4-Hydroxymethamphetamine + D-glucuronate + H+  (cytosol)
   Genes: 1154947.3.1750_56.peg

19. 4-Hydroxypropranolol Glucuronide beta-glucuronidase
   4-Hydroxypropranolol Glucuronide + H2O → 4-Hydroxypropanolol + D-glucuronate  (cytosol)
   Genes: 1154947.3.1750_56.peg

20. 4-Hydroxy Triazolam Glucuronide beta-glucuronidase
   4-Hydroxy Triazolam Glucuronide + H2O → 4-Hydroxytriazolam + D-glucuronate  (cytosol)
   Genes: 1154947.3.1750_56.peg

21. 4-Hydroxyvoriconazole Glucuronide beta-glucuronidase
   4-Hydroxyvoriconazole Glucuronide + H2O → 4-Hydroxyvoriconazole + D-glucuronate + H+  (cytosol)
   Genes: 1154947.3.1750_56.peg

22. 5-hydroxy-fluvastatin-glucuronide beta-glucuronidase
   5-hydroxy-fluvastatin-glucuronide + H2O → 5-hydroxy-fluvastatin + D-glucuronate  (cytosol)
   Genes: 1154947.3.1750_56.peg

23. 5-Hydroxy-Sulfapyridine-O-Glucuronide beta-glucuronidase
   5-Hydroxy-Sulfapyridine-O-Glucuronide + H2O → 5-Hydroxy-Sulfapyridine + D-glucuronate + H+  (cytosol)
   Genes: 1154947.3.1750_56.peg

24. 6-beta-OH-gliclazide-glucuronide beta-glucuronidase
   6-beta-OH-gliclazide-glucuronide + H2O → 6-beta-OH-gliclazide + D-glucuronate  (cytosol)
   Genes: 1154947.3.1750_56.peg

25. 6-hydroxy-fluvastatin-glucuronide beta-glucuronidase
   6-hydroxy-fluvastatin-glucuronide + H2O → 6-hydroxy-fluvastatin + D-glucuronate  (cytosol)
   Genes: 1154947.3.1750_56.peg

26. 7-beta-OH-gliclazide beta-glucuronidase
   7-beta-OH-gliclazide-glucuronide + H2O → 7-beta-OH-gliclazide + D-glucuronate  (cytosol)
   Genes: 1154947.3.1750_56.peg

27. 7-hydroxy-Efavirenz Glucuronide beta-glucuronidase
   7-hydroxy-Efavirenz Glucuronide + H2O → 7-hydroxy-Efavirenz + D-glucuronate + H+  (cytosol)
   Genes: 1154947.3.1750_56.peg

28. 8 14-Dihydroxyefavirenz Glucuronide beta-glucuronidase
   8,14-Dihydroxyefavirenz Glucuronide + H2O → 8,14-Dihydroxyefavirenz + D-glucuronate + H+  (cytosol)
   Genes: 1154947.3.1750_56.peg

29. 8-hydroxy-Efavirenz Glucuronide beta-glucuronidase
   8-hydroxy-Efavirenz Glucuronide + H2O → 8-hydroxy-Efavirenz + D-glucuronate + H+  (cytosol)
   Genes: 1154947.3.1750_56.peg

30. Acetaminophen glucuronide beta-glucuronidase
   Acetaminophen glucuronide + H2O → acetaminophen/ paracetamol + D-glucuronate  (cytosol)
   Genes: 1154947.3.1750_56.peg

31. Acetaminophen Glucuronide beta-glucuronidase
   Acetaminophen Glucuronide + H2O → acetaminophen/ paracetamol + D-glucuronate  (cytosol)
   Genes: 1154947.3.1750_56.peg

32. Acetyl 4-Aminobenzoylglycine Glucuronide beta-glucuronidase
   Acetyl 4-Aminobenzoylglycine Glucuronide + H2O → Acetyl 4-Aminobenzoylglycine + D-glucuronate  (cytosol)
   Genes: 1154947.3.1750_56.peg

33. 4-Hydroxyalprazolam Glucuronide beta-glucuronidase
   4-Hydroxyalprazolam Glucuronide + H2O → 4-Hydroxyalprazolam + D-glucuronate  (cytosol)
   Genes: 1154947.3.1750_56.peg

34. Alpha-Hydroxyalprazolam Glucuronide beta-glucuronidase
   Alpha-Hydroxyalprazolam Glucuronide + H2O → Alpha-Hydroxyalprazolam + D-glucuronate  (cytosol)
   Genes: 1154947.3.1750_56.peg

35. Desmethylalfentanil Glucuronide (AM14 Glucuronide) beta-glucuronidase
   Desmethylalfentanil Glucuronide (AM14 Glucuronide) + H2O → Desmethylalfentanil (AM14) + D-glucuronate + H+  (cytosol)
   Genes: 1154947.3.1750_56.peg

36. AM1c-glucuronide (cyclosporine) beta-glucuronidase
   AM1c-glucuronide (cyclosporine) + H2O → AM1c (cyclosporine) + D-glucuronate  (cytosol)
   Genes: 1154947.3.1750_56.peg

37. N-(4-Hydroxyphenyl)Propanamide Glucuronide (AM5 Glucuronide) beta-glucuronidase
   N-(4-Hydroxyphenyl)Propanamide Glucuronide (AM5 Glucuronide) + H2O → N-(4-Hydroxyphenyl)Propanamide (AM5) + D-glucuronate + H+  (cytosol)
   Genes: 1154947.3.1750_56.peg

38. Desmethylnoralfentanil Glucuronide (AM6 Glucuronide) beta-glucuronidase
   Desmethylnoralfentanil Glucuronide (AM6 Glucuronide) + H2O → Desmethylnoralfentanil (AM6) + D-glucuronate + H+  (cytosol)
   Genes: 1154947.3.1750_56.peg

39. Carboxylamiodarone Glucuronide (M19) beta-glucuronidase
   Carboxylamiodarone Glucuronide (M19) + H2O → Carboxylamiodarone (M12) + D-glucuronate + H+  (cytosol)
   Genes: 1154947.3.1750_56.peg

40. Amiodarone Glucuronide (M16) beta-glucuronidase
   Amiodarone Glucuronide (M16) + H2O → Amiodarone + D-glucuronate + H+  (cytosol)
   Genes: 1154947.3.1750_56.peg

41. Amantadine M6 Glucuronide beta-glucuronidase
   Amantadine M6 Glucuronide + H2O → Oxidation Product Of M3 M6 + D-glucuronate  (cytosol)
   Genes: 1154947.3.1750_56.peg

42. 4-Aminobenzoylglycine Glucuronide beta-glucuronidase
   4-Aminobenzoylglycine Glucuronide + H2O → 4-Aminobenzoylglycine + D-glucuronate  (cytosol)
   Genes: 1154947.3.1750_56.peg

43. atorvastatin-acyl-glucuronide / G2 beta-glucuronidase
   atorvastatin-acyl-glucuronide / G2 → atorvastatin-lactone + D-glucuronate  (cytosol)
   Genes: 1154947.3.1750_56.peg

44. atorvastatin-ether-glucuronide -G1 beta-glucuronidase
   atorvastatin-ether-glucuronide -G1 + 2 H2O → atorvastatin-acid + 2 D-glucuronate  (cytosol)
   Genes: 1154947.3.1750_56.peg

45. atorvastatin-lactone-ether-glucuronide / G3 beta-glucuronidase
   atorvastatin-lactone-ether-glucuronide / G3 + H2O → atorvastatin-lactone + D-glucuronate  (cytosol)
   Genes: 1154947.3.1750_56.peg

46. Bis-(P-Hydroxy-Phenyl)-Pyridyl-2-Methane Glucuronide beta-glucuronidase
   Bis-(P-Hydroxy-Phenyl)-Pyridyl-2-Methane Glucuronide + H2O → (Bis-(P-Hydroxyphenyl)-Pyridyl-2-Methane + D-glucuronate + H+  (cytosol)
   Genes: 1154947.3.1750_56.peg

47. BILR M10 beta-glucuronidase
   BILR M10 + H2O → BILR 355 + D-glucuronate + H+  (cytosol)
   Genes: 1154947.3.1750_56.peg

48. BILR M12 beta-glucuronidase
   BILR M12 + H2O → BILR M7 + D-glucuronate + H+  (cytosol)
   Genes: 1154947.3.1750_56.peg

49. BILR M15 beta-glucuronidase
   BILR M15 + H2O → BILR M14 + D-glucuronate + H+  (cytosol)
   Genes: 1154947.3.1750_56.peg

50. BILR M16 beta-glucuronidase
   BILR M16 + H2O → BILR 355 + D-glucuronate + H+  (cytosol)
   Genes: 1154947.3.1750_56.peg

51. Bosentan Glucuronide beta-glucuronidase
   Bosentan Glucuronide + H2O → Bosentan + D-glucuronate + H+  (cytosol)
   Genes: 1154947.3.1750_56.peg

52. Benzoic Acid Glucuronide beta-glucuronidase
   Benzoic Acid Glucuronide + H2O → benzoate + D-glucuronate + H+  (cytosol)
   Genes: 1154947.3.1750_56.peg

53. S-carboxy ibuprofen beta-glucuronidase
   S-carboxy ibuprofen glucuronide + H2O → S-carboxy ibuprofen + D-glucuronate + H+  (cytosol)
   Genes: 1154947.3.1750_56.peg

54. Carbamazepine Glucuronide beta-glucuronidase
   Carbamazepine Glucuronide + H2O → Carbamazepine + D-glucuronate  (cytosol)
   Genes: 1154947.3.1750_56.peg

55. CD6168 Glucuronide beta-glucuronidase
   CD6168 Glucuronide + H2O → CD6168 + D-glucuronate + 2 H+  (cytosol)
   Genes: 1154947.3.1750_56.peg

56. Chloramphenicol 3-Glucuronide beta-glucuronidase
   Chloramphenicol 3-Glucuronide + H2O → Chloramphenicol + D-glucuronate  (cytosol)
   Genes: 1154947.3.1750_56.peg

57. Chloramphenicol Microbiota nitroreduction
   Chloramphenicol + H+ + NADPH ⇌ H2O + NADP+ + Nitrosochloramphenicol  (cytosol)
   Genes: 1154947.3.1242.peg

58. Carboxycelecoxib Glucuronide beta-glucuronidase
   Carboxycelecoxib Glucuronide + H2O → Carboxycelecoxib + D-glucuronate + H+  (cytosol)
   Genes: 1154947.3.1750_56.peg

59. Celecoxib Glucuronide beta-glucuronidase
   Celecoxib Glucuronide + H2O → Celecoxib + D-glucuronate  (cytosol)
   Genes: 1154947.3.1750_56.peg

60. Clopidogrel Acyl-Beta-D-Glucuronide beta-glucuronidase
   Clopidogrel Acyl-Beta-D-Glucuronide + H2O → Clopidogrel Carboxylic Acid + D-glucuronate  (cytosol)
   Genes: 1154947.3.1750_56.peg

61. cerivastatin-M1-glucuronide beta-glucuronidase
   cerivastatin-M1-glucuronide + H2O → cerivastatin-M1 + D-glucuronate  (cytosol)
   Genes: 1154947.3.1750_56.peg

62. cerivastatin-M23-glucuronide beta-glucuronidase
   cerivastatin-M23-glucuronide + H2O → cerivastatin-M23 + D-glucuronate  (cytosol)
   Genes: 1154947.3.1750_56.peg

63. Clonazepam Microbiota nitroreduction
   Clonazepam + 3 H+ + 3 NADPH ⇌ 7-Aminoclonazepam + 2 H2O + 3 NADP+  (cytosol)
   Genes: 1154947.3.1242.peg

64. Deaminated Amiodarone Glucuronide (M14) beta-glucuronidase
   Deaminated Amiodarone Glucuronide (M14) + H2O → Deaminated Amiodarone (M5) + D-glucuronate  (cytosol)
   Genes: 1154947.3.1750_56.peg

65. Diclofenac Acyl Glucuronide beta-glucuronidase
   Diclofenac Acyl Glucuronide + H2O → Diclofenac + D-glucuronate + H+  (cytosol)
   Genes: 1154947.3.1750_56.peg

66. Di-N-Desethylamiodarone Glucuronide Conjugate (DDEA_Glc) beta-glucuronidase
   Di-N-Desethylamiodarone Glucuronide Conjugate (DDEA_Glc) + H2O → Di-N-Desethylamiodarone (DDEA) + D-glucuronate  (cytosol)
   Genes: 1154947.3.1750_56.peg

67. Desmethylastemozole Glucuronide beta-glucuronidase
   Desmethylastemozole Glucuronide + H2O → Desmethylastemizole + D-glucuronate  (cytosol)
   Genes: 1154947.3.1750_56.peg

68. Cytidine Deaminase (Gemcitabine)
   Gemcitabine + H2O + H+ → 2,2-Difluorodeoxyuridine + Ammonium  (cytosol)
   Genes: 1154947.3.1119.peg

69. Digoxin 16-Glucuronide beta-glucuronidase
   Digoxin 16-Glucuronide + H2O → Digoxin + D-glucuronate + H+  (cytosol)
   Genes: 1154947.3.1750_56.peg

70. Deleobuvir Glucuronide beta-glucuronidase
   Deleobuvir Glucuronide + H2O → Deleobuvir + D-glucuronate + 2 H+  (cytosol)
   Genes: 1154947.3.1750_56.peg

71. Donepezil Metabolite M11 beta-glucuronidase
   Donepezil Metabolite M11 + H2O → 6-O-Desmethyldonepezil + D-glucuronate  (cytosol)
   Genes: 1154947.3.1750_56.peg

72. Donepezil Metabolite M12 beta-glucuronidase
   Donepezil Metabolite M12 + H2O → 5-O-Desmethyl Donepezil + D-glucuronate  (cytosol)
   Genes: 1154947.3.1750_56.peg

73. Donepezil Metabolite M13 beta-glucuronidase
   Donepezil Metabolite M13 + H2O → Donepezil Metabolite M9 + D-glucuronate  (cytosol)
   Genes: 1154947.3.1750_56.peg

74. Donepezil Metabolite M14 beta-glucuronidase
   Donepezil Metabolite M14 + H2O → Donepezil Metabolite M9 + D-glucuronate  (cytosol)
   Genes: 1154947.3.1750_56.peg

75. Etravarine Dihydroxylated Glucuronide beta-glucuronidase
   Etravarine Dihydroxylated Glucuronide + H2O → Etravarine Dihydroxylated (M4, M5, M6) + D-glucuronate + H+  (cytosol)
   Genes: 1154947.3.1750_56.peg

76. Dihydroxyvoriconazole Glucuronide beta-glucuronidase
   Dihydroxyvoriconazole Glucuronide + H2O → Dihydroxyvoriconazole + D-glucuronate + H+  (cytosol)
   Genes: 1154947.3.1750_56.peg

77. Dextrorphan O-Glucuronide beta-glucuronidase
   Dextrorphan O-Glucuronide + H2O → Dextrorphan + D-glucuronate + H+  (cytosol)
   Genes: 1154947.3.1750_56.peg

78. Efavirenz Glucuronide beta-glucuronidase
   Efavirenz Glucuronide + H2O → Efavirenz + D-glucuronate + H+  (cytosol)
   Genes: 1154947.3.1750_56.peg

79. Eltrombopag Glucuronide (M2) beta-glucuronidase
   Eltrombopag Glucuronide (M2) + H2O → Eltrombopag + D-glucuronate + H+  (cytosol)
   Genes: 1154947.3.1750_56.peg

80. Eltrombopag M4 (Glucuronide Conjugate) beta-glucuronidase
   Eltrombopag M4 (Glucuronide Conjugate) + H2O → D-glucuronate + H+ + Sb_Y (Intermediate Of M4)  (cytosol)
   Genes: 1154947.3.1750_56.peg

81. Estradiol-17-glucuronide beta-glucuronidase
   17beta-estradiol 3-glucosiduronic acid + H2O → Estradiol c + D-glucuronate + H+  (cytosol)
   Genes: 1154947.3.1750_56.peg

82. Estriol-16-glucuronide beta-glucuronidase
   16-Glucuronide-estriol + H2O → Estriol c + D-glucuronate + H+  (cytosol)
   Genes: 1154947.3.1750_56.peg

83. Estrone-3-glucuronide beta-glucuronidase
   estrone 3-glucosiduronic acid + H2O → Estrone cytosol + D-glucuronate + H+  (cytosol)
   Genes: 1154947.3.1750_56.peg

84. Ezetimibe Glucuronide beta-glucuronidase
   Ezetimibe Glucuronide + H2O → Ezetimibe + D-glucuronate  (cytosol)
   Genes: 1154947.3.1750_56.peg

85. fluvstatin-glucuronide beta-glucuronidase
   fluvstatin-glucuronide + H2O → fluvastatin + D-glucuronate  (cytosol)
   Genes: 1154947.3.1750_56.peg

86. des-isopropyl-dihydro-fluvastatin-tetranor-glucuronide beta-glucuronidase
   des-isopropyl-dihydro-fluvastatin-tetranor-glucuronide + H2O → des-isopropyl-dihydro-fluvastatin-tetranor + D-glucuronate  (cytosol)
   Genes: 1154947.3.1750_56.peg

87. Galantamine Glucuronide beta-glucuronidase
   Galantamine Glucuronide + H2O → D-glucuronate + Galantamine  (cytosol)
   Genes: 1154947.3.1750_56.peg

88. Gemfibrozil 1-O-Beta-Glucuronide beta-glucuronidase
   Gemfibrozil 1-O-Beta-Glucuronide + H2O → D-glucuronate + Gemfibrozil + H+  (cytosol)
   Genes: 1154947.3.1750_56.peg

89. M3 Glucuronide beta-glucuronidase
   M3 Glucuronide + H2O → D-glucuronate + Gemfibrozil M3 (Benzoic Acid Metabolite) + H+  (cytosol)
   Genes: 1154947.3.1750_56.peg

90. M2 Glucuronide beta-glucuronidase
   M2 Glucuronide + H2O → D-glucuronate + Gemfibrozil M2 (Benzyl Alcohol Metabolite) + H+  (cytosol)
   Genes: 1154947.3.1750_56.peg

91. M1 Glucuronide beta-glucuronidase
   M1 Glucuronide + H2O → D-glucuronate + Gemfibrozil M1 (4-Ring Hydroxylated Metabolite) + H+  (cytosol)
   Genes: 1154947.3.1750_56.peg

92. glucuronide-thiomethyl-acetaminophen conjugate beta-glucuronidase
   glucuronide-thiomethyl-acetaminophen conjugate + H2O → D-glucuronate + thiomethyl-conjugate-acetaminophen  (cytosol)
   Genes: 1154947.3.1750_56.peg

93. Hesperetin 3 7-Diglucuronide beta-glucuronidase
   H2O + Hesperetin 3,7-Diglucuronide → D-glucuronate + Hesperetin 7-O-Glucuronide (Aglycone Of Hesperidin)  (cytosol)
   Genes: 1154947.3.1750_56.peg

94. Hesperetin 7-O-Glucuronide (Aglycone Of Hesperidin) beta-glucuronidase
   H2O + Hesperetin 7-O-Glucuronide (Aglycone Of Hesperidin) → D-glucuronate + Hesperetin  (cytosol)
   Genes: 1154947.3.1750_56.peg

95. Hesperetin 3 7-Diglucuronide beta-glucuronidase
   H2O + Hesperetin 3,7-Diglucuronide → D-glucuronate + Hesperetin 3-O-Glucuronide (Aglycone Of Hesperidin)  (cytosol)
   Genes: 1154947.3.1750_56.peg

96. Hesperetin 3-O-Glucuronide (Aglycone Of Hesperidin) beta-glucuronidase
   H2O + Hesperetin 3-O-Glucuronide (Aglycone Of Hesperidin) → D-glucuronate + Hesperetin  (cytosol)
   Genes: 1154947.3.1750_56.peg

97. Hesperetin 3-O-Glucuronide 7-Sulfate beta-glucuronidase
   H2O + Hesperetin 3-O-Glucuronide 7-Sulfate → D-glucuronate + H+ + Hesperetin 7-O-Sulfate  (cytosol)
   Genes: 1154947.3.1750_56.peg

98. Hesperetin 7-O-Glucuronide 3-Sulfate beta-glucuronidase
   H2O + Hesperetin 7-O-Glucuronide 3-Sulfate → D-glucuronate + H+ + Hesperetin 3-O-Sulfate  (cytosol)
   Genes: 1154947.3.1750_56.peg

99. ibuprofen acyl glucuronide beta-glucuronidase
   H2O + ibuprofen acyl glucuronide → D-glucuronate + H+ + ibuprofen-S  (cytosol)
   Genes: 1154947.3.1750_56.peg

100. Indomethacin Glucuronide beta-glucuronidase
   H2O + Indomethacin Glucuronide → D-glucuronate + H+ + Indomethacin  (cytosol)
   Genes: 1154947.3.1750_56.peg

101. Indanyl Glucuronide M1 beta-glucuronidase
   H2O + Indanyl Glucuronide M1 → D-glucuronate + H+ + Indinavir  (cytosol)
   Genes: 1154947.3.1750_56.peg

102. Isosorbide 5-Mononitrate 2-Beta-D-Glucuronide beta-glucuronidase
   H2O + Isosorbide 5-Mononitrate 2-Beta-D-Glucuronide → D-glucuronate + Isosorbide 5-Mononitrate  (cytosol)
   Genes: 1154947.3.1750_56.peg

103. Ketoprofen Glucuronide beta-glucuronidase
   H2O + Ketoprofen Glucuronide → D-glucuronate + H+ + Ketoprofen (2-(3-Benzoylphenyl)Propionic Acid)  (cytosol)
   Genes: 1154947.3.1750_56.peg

104. Losartan-N1-glucuronide beta-glucuronidase
   H2O + Losartan-N1-glucuronide → D-glucuronate + H+ + Losartan  (cytosol)
   Genes: 1154947.3.1750_56.peg

105. Losartan-M4 (glucuronide derivative) beta-glucuronidase
   H2O + Losartan-M4 (glucuronide derivative) → D-glucuronate + H+ + Losartan-E3174/ losartan-M6  (cytosol)
   Genes: 1154947.3.1750_56.peg

106. Losartan-N2-glucuronide / Losartan-M7 beta-glucuronidase
   H2O + Losartan-N2-glucuronide / Losartan-M7 → D-glucuronate + H+ + Losartan  (cytosol)
   Genes: 1154947.3.1750_56.peg

107. Midazolam-glucuronide beta-glucuronidase
   H2O + Midazolam-Glucuronide → D-glucuronate + H+ + Midazolam  (cytosol)
   Genes: 1154947.3.1750_56.peg

108. Midazolam Glucuronide beta-glucuronidase
   H2O + Midazolam Glucuronide → D-glucuronate + Midazolam  (cytosol)
   Genes: 1154947.3.1750_56.peg

109. Misonidazole Glucuronide beta-glucuronidase
   H2O + Misonidazole Glucuronide → D-glucuronate + Misonidazole  (cytosol)
   Genes: 1154947.3.1750_56.peg

110. Morphine 3-Glucuronide beta-glucuronidase
   H2O + Morphine 3-Glucuronide → D-glucuronate + H+ + Morphine  (cytosol)
   Genes: 1154947.3.1750_56.peg

111. Morphine 6-Glucuronide beta-glucuronidase
   H2O + Morphine 6-Glucuronide → D-glucuronate + H+ + Morphine  (cytosol)
   Genes: 1154947.3.1750_56.peg

112. Metronidazole Beta-D-Glucuronide beta-glucuronidase
   H2O + Metronidazole Beta-D-Glucuronide → D-glucuronate + Metronidazole  (cytosol)
   Genes: 1154947.3.1750_56.peg

113. Nisoldipine (M5) Glucuronide beta-glucuronidase
   H2O + Nisoldipine (M5) Glucuronide → D-glucuronate + H+ + Nisoldipine (M5)  (cytosol)
   Genes: 1154947.3.1750_56.peg

114. Norverapamil Glucuronide beta-glucuronidase
   H2O + H+ + Norverapamil Glucuronide → D-glucuronate + Norverapamil  (cytosol)
   Genes: 1154947.3.1750_56.peg

115. Nitrazepam Microbiota nitroreduction
   3 H+ + 3 NADPH + Nitrazepam, Benzalin, Neozepam ⇌ 7-Amino Nitrozepam + 2 H2O + 3 NADP+  (cytosol)
   Genes: 1154947.3.1242.peg

116. N-Hydroxylated Phenacetin Glucuronide beta-glucuronidase
   N-Hydroxylated Phenacetin Glucuronide + H2O → N-Hydroxylated Phenacetin + D-glucuronate  (cytosol)
   Genes: 1154947.3.1750_56.peg

117. O-Desmethylepigalantamine Glucuronide beta-glucuronidase
   H2O + O-Desmethylepigalantamine Glucuronide → D-glucuronate + O-Desmethylepigalantamine  (cytosol)
   Genes: 1154947.3.1750_56.peg

118. O-Desmethylgalantamine Glucuronide beta-glucuronidase
   H2O + O-Desmethylgalantamine Glucuronide → D-glucuronate + O-Desmethylgalantamine  (cytosol)
   Genes: 1154947.3.1750_56.peg

119. Etravarine Monohydroxylated Glucuronide (M7) beta-glucuronidase
   H2O + Etravarine Monohydroxylated Glucuronide (M7) → D-glucuronate + H+ + Etravarine Monohydroxylated (M1, M2, M3)  (cytosol)
   Genes: 1154947.3.1750_56.peg

120. Phenobarbital O-Glucuronide beta-glucuronidase
   H2O + Phenobarbital O-Glucuronide → D-glucuronate + P-Hydroxyphenobarbital  (cytosol)
   Genes: 1154947.3.1750_56.peg

121. 3-(3-Hydroxyphenyl)Propionate Glucuronide beta-glucuronidase
   H2O + 3-(3-Hydroxyphenyl)Propionate Glucuronide → D-glucuronate + p-hydroxyphenylpropionic acid  (cytosol)
   Genes: 1154947.3.1750_56.peg

122. Phenacetin Glucuronide beta-glucuronidase
   H2O + Phenacetin Glucuronide → N-Hydroxylated Phenacetin + D-glucuronate  (cytosol)
   Genes: 1154947.3.1750_56.peg

123. Probenecid Acyl Beta-D-Glucuronide beta-glucuronidase
   H2O + Probenecid Acyl Beta-D-Glucuronide → D-glucuronate + H+ + Probenecid  (cytosol)
   Genes: 1154947.3.1750_56.peg

124. Prontosil Glucuronide beta-glucuronidase
   H2O + Prontosil Glucuronide → D-glucuronate + Prontosil  (cytosol)
   Genes: 1154947.3.1750_56.peg

125. Propranolol Glucuronide beta-glucuronidase
   H2O + Propranolol Glucuronide → D-glucuronate + Propranolol  (cytosol)
   Genes: 1154947.3.1750_56.peg

126. Paroxetine Mii Glucuronide beta-glucuronidase
   H2O + Paroxetine Mii Glucuronide → D-glucuronate + H+ + Paroxetine Mii  (cytosol)
   Genes: 1154947.3.1750_56.peg

127. Paroxetine Mi Glucuronide beta-glucuronidase
   H2O + Paroxetine Mi Glucuronide → D-glucuronate + H+ + Paroxetine Mi  (cytosol)
   Genes: 1154947.3.1750_56.peg

128. pitavastatin-glucuronide beta-glucuronidase
   2 H2O + pitavastatin-glucuronide → 2 D-glucuronate + 2 H+ + pitavastatin  (cytosol)
   Genes: 1154947.3.1750_56.peg

129. pravastatin glucuronide beta-glucuronidase
   H2O + pravastatin glucuronide → D-glucuronate + pravastatin  (cytosol)
   Genes: 1154947.3.1750_56.peg

130. Lactam N-Glucuronide Of R406 beta-glucuronidase
   H2O + Lactam N-Glucuronide Of R406 → D-glucuronate + H+ + R406  (cytosol)
   Genes: 1154947.3.1750_56.peg

131. Glucuronide R529 beta-glucuronidase
   H2O + Glucuronide R529 → D-glucuronate + H+ + R529  (cytosol)
   Genes: 1154947.3.1750_56.peg

132. Regorafenib-glucuronide beta-glucuronidase
   H2O + regorafenib-N-ß-glucuronide → D-glucuronate + H+ + Regorafenib  (cytosol)
   Genes: 1154947.3.1750_56.peg

133. Repaglinide Acyl-Beta-D-Glucuronide beta-glucuronidase
   H2O + Repaglinide Acyl-Beta-D-Glucuronide → D-glucuronate + H+ + Repaglinide  (cytosol)
   Genes: 1154947.3.1750_56.peg

134. SKF 104557 Carbamyl Glucuronide beta-glucuronidase
   H2O + SKF 104557 Carbamyl Glucuronide → CO2 + D-glucuronate + H+ + SKF 104557 (N-Despropyl Ropinirole)  (cytosol)
   Genes: 1154947.3.1750_56.peg

135. SKF 96990 Glucuronide beta-glucuronidase
   H2O + SKF 96990 Glucuronide → D-glucuronate + SKF 96990  (cytosol)
   Genes: 1154947.3.1750_56.peg

136. SKF 89124 Glucuronide beta-glucuronidase
   H2O + SKF 89124 Glucuronide → D-glucuronate + Hydroxy Ropinirole  (cytosol)
   Genes: 1154947.3.1750_56.peg

137. rosuvastatin-glucuronide beta-glucuronidase
   2 H2O + rosuvastatin-glucuronide → 2 D-glucuronate + 2 H+ + rosuvastatin  (cytosol)
   Genes: 1154947.3.1750_56.peg

138. R-6-Hydroxywarfarin Glucuronate beta-glucuronidase
   R-6-Hydroxywarfarin Glucuronate + H2O → R-6-Hydroxywarfarin + D-glucuronate + 2 H+  (cytosol)
   Genes: 1154947.3.1750_56.peg

139. R-7-Hydroxy Warfarin Glucuronate beta-glucuronidase
   R-7-Hydroxy Warfarin Glucuronate + H2O → R-7-Hydroxywarfarin + D-glucuronate + 2 H+  (cytosol)
   Genes: 1154947.3.1750_56.peg

140. R-8-Hydroxywarfarin Glucuronate beta-glucuronidase
   R-8-Hydroxywarfarin Glucuronate + H2O → R-8-Hydroxywarfarin + D-glucuronate + 2 H+  (cytosol)
   Genes: 1154947.3.1750_56.peg

141. SCH 488128 beta-glucuronidase
   H2O + SCH 488128 → Ezetimibe + D-glucuronate  (cytosol)
   Genes: 1154947.3.1750_56.peg

142. SCH 57871 Glucuronide beta-glucuronidase
   H2O + SCH 57871 Glucuronide → D-glucuronate + SCH 57871  (cytosol)
   Genes: 1154947.3.1750_56.peg

143. Nw 1689 Acyl Glucuronide beta-glucuronidase
   H2O + Nw 1689 Acyl Glucuronide → D-glucuronate + H+ + Nw 1689 (N-Dealkylated Safinamide)  (cytosol)
   Genes: 1154947.3.1750_56.peg

144. Sulfathiazole Glucuronide beta-glucuronidase
   H2O + Sulfathiazole Glucuronide → D-glucuronate + Sulfathiazole  (cytosol)
   Genes: 1154947.3.1750_56.peg

145. simvastatin-acyl-glucuronide beta-glucuronidase
   H2O + simvastatin-acyl-glucuronide → D-glucuronate + H+ + simvastatin dihydroxy acid form  (cytosol)
   Genes: 1154947.3.1750_56.peg

146. 2-Sulfamoylacetylphenol Glucuronide beta-glucuronidase
   H2O + 2-Sulfamoylacetylphenol Glucuronide → D-glucuronate + H+ + 2-Sulfamoylacetylphenol  (cytosol)
   Genes: 1154947.3.1750_56.peg

147. SN38 glucuronide beta-glucuronidase
   H2O + SN38 glucuronide → D-glucuronate + H+ + SN-38  (cytosol)
   Genes: 1154947.3.1750_56.peg

148. Sulfinpyrazone Glucuronide beta-glucuronidase
   H2O + Sulfinpyrazone Glucuronide → D-glucuronate + Sulfinpyrazone  (cytosol)
   Genes: 1154947.3.1750_56.peg

149. Sulfinpyrazone Sulfone Glucuronide beta-glucuronidase
   H2O + Sulfinpyrazone Sulfone Glucuronide → D-glucuronate + Sulfinpyrazone Sulfone  (cytosol)
   Genes: 1154947.3.1750_56.peg

150. Sitagliptin M3 (Ether Glucuronide Conjugate Of A Hydroxylated Derivative) beta-glucuronidase
   H2O + Sitagliptin M3 (Ether Glucuronide Conjugate Of A Hydroxylated Derivative) → D-glucuronate + Sitagliptin  (cytosol)
   Genes: 1154947.3.1750_56.peg

151. Sitagliptin M4 (N-Carbomyl Glucuronide Conjugate) beta-glucuronidase
   H2O + H+ + Sitagliptin M4 (N-Carbomyl Glucuronide Conjugate) → CO2 + D-glucuronate + Sitagliptin  (cytosol)
   Genes: 1154947.3.1750_56.peg

152. S-4-Hydroxywarfarin Glucuronate beta-glucuronidase
   S-4-Hydroxywarfarin Glucuronate + H2O → S-4-Hydroxywarfarin + D-glucuronate + 2 H+  (cytosol)
   Genes: 1154947.3.1750_56.peg

153. S-6-Hydroxywarfarin Glucuronate beta-glucuronidase
   S-6-Hydroxywarfarin Glucuronate + H2O → S-6-Hydroxywarfarin + D-glucuronate + 2 H+  (cytosol)
   Genes: 1154947.3.1750_56.peg

154. N-(2-Methyl-3-Chlorophenyl)-Anthranilic Acid beta-glucuronidase
   H2O + N-(2-Methyl-3-Chlorophenyl)-Anthranilic Acid → D-glucuronate + H+ + Tolfenamic Acid  (cytosol)
   Genes: 1154947.3.1750_56.peg

155. Troglitazone Glucuronide beta-glucuronidase
   H2O + Troglitazone Glucuronide → D-glucuronate + Troglitazone  (cytosol)
   Genes: 1154947.3.1750_56.peg

156. N-(2-Hydroxymethyl-3-Chlorophenyl)-Anthranilic Acid beta-glucuronidase
   H2O + N-(2-Hydroxymethyl-3-Chlorophenyl)-Anthranilic Acid → D-glucuronate + H+ + Tolfenamic Acid 2  (cytosol)
   Genes: 1154947.3.1750_56.peg

157. N-(2-Hydroxymethyl-3-Chloro-4-Hydroxyphenyl)-Anthranilic Acid beta-glucuronidase
   H2O + N-(2-Hydroxymethyl-3-Chloro-4-Hydroxyphenyl)-Anthranilic Acid → D-glucuronate + H+ + Tolfenamic Acid 2A  (cytosol)
   Genes: 1154947.3.1750_56.peg

158. N-(2-Formyl-3-Chlorophenyl) Anthranilic Acid beta-glucuronidase
   H2O + N-(2-Formyl-3-Chlorophenyl) Anthranilic Acid → D-glucuronate + H+ + Tolfenamic Acid 3  (cytosol)
   Genes: 1154947.3.1750_56.peg

159. Tolfenamic Acid M4A beta-glucuronidase
   H2O + Tolfenamic Acid M4A → D-glucuronate + H+ + Tolfenamic Acid 1A  (cytosol)
   Genes: 1154947.3.1750_56.peg

160. N-(2-Methyl-3- Chloro-4-Hydroxyphenyl)-Anthranilic Acid beta-glucuronidase
   H2O + N-(2-Methyl-3- Chloro-4-Hydroxyphenyl)-Anthranilic Acid → D-glucuronate + H+ + Tolfenamic Acid 1A  (cytosol)
   Genes: 1154947.3.1750_56.peg

161. Tolfenamic Acid M5A beta-glucuronidase
   H2O + Tolfenamic Acid M5A → D-glucuronate + Tolfenamic Acid 1B  (cytosol)
   Genes: 1154947.3.1750_56.peg

162. Tolfenamic Acid M5B beta-glucuronidase
   H2O + Tolfenamic Acid M5B → D-glucuronate + N-(2-Methyl-3-Chloro-5-Hydroxyphenyl)-Anthranilic Acid  (cytosol)
   Genes: 1154947.3.1750_56.peg

163. N-(2-Methyl-3-Chloro-5-Hydroxyphenyl)-Anthranilic Acid beta-glucuronidase
   H2O + N-(2-Methyl-3-Chloro-5-Hydroxyphenyl)-Anthranilic Acid → D-glucuronate + H+ + Tolfenamic Acid 1B  (cytosol)
   Genes: 1154947.3.1750_56.peg

164. N-(2-Carboxy-3-Chlorophenyl)-Anthranilic Acid beta-glucuronidase
   H2O + N-(2-Carboxy-3-Chlorophenyl)-Anthranilic Acid → D-glucuronate + H+ + Tolfenamic Acid 4  (cytosol)
   Genes: 1154947.3.1750_56.peg

165. N-(2-Methyl-3-Chloro-4-Metoxyphenyl)-Anthranilic Acid beta-glucuronidase
   H2O + N-(2-Methyl-3-Chloro-4-Metoxyphenyl)-Anthranilic Acid → D-glucuronate + H+ + Tolfenamic Acid 1X  (cytosol)
   Genes: 1154947.3.1750_56.peg

166. Telmisartan Glucuronide beta-glucuronidase
   H2O + Telmisartan Glucuronide → D-glucuronate + H+ + Telmisartan  (cytosol)
   Genes: 1154947.3.1750_56.peg

167. Tolcapone N-Acetyl Amino Glucuronide beta-glucuronidase
   H2O + Tolcapone N-Acetyl Amino Glucuronide → D-glucuronate + Tolcapone N-Acetyl Amino Metabolite  (cytosol)
   Genes: 1154947.3.1750_56.peg

168. Tolcapone Amine Glucuronide beta-glucuronidase
   H2O + Tolcapone Amine Glucuronide → D-glucuronate + Tolcapone Amine Derivative  (cytosol)
   Genes: 1154947.3.1750_56.peg

169. Tolcapone 3-Beta-D-Glucuronide beta-glucuronidase
   H2O + Tolcapone 3-Beta-D-Glucuronide → D-glucuronate + Tolcapone  (cytosol)
   Genes: 1154947.3.1750_56.peg

170. Tempol 1-O-Glucuronide And 4-O-Glucoside beta-glucuronidase
   H2O + Tempol 1-O-Glucuronide And 4-O-Glucoside → D-glucuronate + H+ + Tempol 4-O-Glucoside  (cytosol)
   Genes: 1154947.3.1750_56.peg

171. Tempol 4-O-Glucuronide beta-glucuronidase
   H2O + Tempol 4-O-Glucuronide → D-glucuronate + H+ + Tempol Hydroxylamine  (cytosol)
   Genes: 1154947.3.1750_56.peg

172. thiomethyl-sulphoxide-acetaminophen-glucuronide beta-glucuronidase
   H2O + thiomethyl-sulphoxide-acetaminophen-glucuronide → D-glucuronate + thiomethyl-sulphoxide-conjugate-acetaminophen  (cytosol)
   Genes: 1154947.3.1750_56.peg

173. Eltrombopag M3 (Glucuronide Conjugate) beta-glucuronidase
   2 S-Adenosyl-L-homocysteine + Eltrombopag M3 (Glucuronide Conjugate) + 4 H+ + 2 NADH → 2 S-Adenosyl-L-methionine + D-glucuronate + 2 NAD+ + Sb-611855 (Intermediate Of M3)  (cytosol)
   Genes: 1154947.3.1750_56.peg

174. glucuronide-conjugate of 3-methoxy-acetaminophen beta-glucuronidase
   S-Adenosyl-L-methionine + glucuronide-conjugate of 3-methoxy-acetaminophen + H2O → 3-methoxy-acetaminophen + S-Adenosyl-L-homocysteine + D-glucuronate + H+  (cytosol)
   Genes: 1154947.3.1750_56.peg

Genes: 1154947.3.1750_56.peg, 1154947.3.1242.peg, 1154947.3.1119.peg

Subsystem: Drug metabolism